One subsystem of Generated by homology with MetaCyc database (JunGeng/Microbiota-D3), a genome-scale metabolic model of Bacteroides thetaiotaomicron: 3 reactions and 7 genes.

1. glucose-1-phosphate thymidylyltransferase;dTDP-glucose pyrophosphorylase, EC 2.7.7.24
   alpha-D-glucopyranose 1-phosphate + H+ + dTTP -> dTDP-alpha-D-glucose + diphosphate  (system)
   Genes: NP_809376.1 or NP_810930.1
   Rhea 15228; KEGG R02328

2. dTDP-glucose 4,6-dehydratase;dTDP-D-glucose 4,6-dehydratase;dTDP-glucose-4,6-dehydratase, EC 4.2.1.46
   dTDP-alpha-D-glucose -> dTDP-4-dehydro-6-deoxy-alpha-D-glucopyranose + H2O  (system)
   Genes: NP_809379.1 or NP_810929.1
   Rhea 17221; KEGG R06513

3. dTDP-4-dehydro-6-deoxy-alpha-D-glucose 3,5-epimerase;dTDP-4-dehydrorhamnose 3,5-epimerase;dTDP-4-keto-6-deoxyglucose 3,5-epimerase;dTDP-4-dehydro-6-deoxy-glucose-3,5-epimerase;dTDP-alpha-L-rhamnose synthase, EC 5.1.3.13
   dTDP-4-dehydro-6-deoxy-alpha-D-glucopyranose -> dTDP-4-dehydro-beta-L-rhamnose  (system)
   Genes: NP_809377.1 or NP_809741.1 or NP_810251.1
   Rhea 16969; KEGG R06514

Genes: NP_809376.1, NP_810930.1, NP_809379.1, NP_810929.1, NP_809377.1, NP_809741.1, NP_810251.1

Subsystem: dTDP-L-daunosamine biosynthesis